One subsystem of Lactobacillus_reuteri_MM2_3_ (opencobra/cobratoolbox), a genome-scale metabolic model of Limosilactobacillus reuteri MM2-3: 6 reactions and 7 genes.

1. hydroxyethylthiazole kinase, EC 2.7.1.50
   ATP + 4-Methyl-5-(2-hydroxyethyl)-thiazole => H+ + ADP + 4-Methyl-5-(2-phosphoethyl)-thiazole  (cytosol)
   Genes: 585517.3.peg.778

2. thiamine-phosphate diphosphorylase, EC 2.5.1.3
   H+ + 4-Methyl-5-(2-phosphoethyl)-thiazole + 2-Methyl-4-amino-5-hydroxymethylpyrimidine diphosphate => Diphosphate + Thiamin monophosphate  (cytosol)
   Genes: 585517.3.peg.780

3. hydroxymethylpyrimidine kinase (ATP), EC 2.7.1.49
   ATP + 4-Amino-5-hydroxymethyl-2-methylpyrimidine => H+ + ADP + 4-Amino-2-methyl-5-phosphomethylpyrimidine  (cytosol)
   Genes: 585517.3.peg.1701 or 585517.3.peg.779

4. phosphomethylpyrimidine kinase, EC 2.7.4.7
   ATP + 4-Amino-2-methyl-5-phosphomethylpyrimidine => ADP + 2-Methyl-4-amino-5-hydroxymethylpyrimidine diphosphate  (cytosol)
   Genes: 585517.3.peg.1701 or 585517.3.peg.779

5. thiazole phosphate synthesis
   ATP + L-cysteine + 1-deoxy-D-xylulose 5-phosphate + L-tyrosine => H2O + H+ + CO2 + AMP + Diphosphate + L-alanine + 4-Methyl-5-(2-phosphoethyl)-thiazole + 4-Hydroxy-benzyl alcohol  (cytosol)
   Genes: 585517.3.peg.1247 or 585517.3.peg.995

6. Thiamin pyrophosphokinase (EC 2.7.6.2)
   ATP + Thiamin => H+ + AMP + Thiamine diphosphate  (cytosol)
   Genes: 585517.3.peg.1806

Genes: 585517.3.peg.778, 585517.3.peg.1701, 585517.3.peg.779, 585517.3.peg.1247, 585517.3.peg.995, 585517.3.peg.1806, 585517.3.peg.780

Subsystem: Thiamine metabolism